Citric acid cycle in Escherichia coli 2780750
Subsystem of AGORA2 Escherichia coli 2780750, a genome-scale metabolic model of Escherichia coli 2780750, version 2.01. It holds 26 reactions and 40 genes.

1. aconitase (half-reaction A, Citrate hydro-lyase), EC 4.2.1.3
   Citrate ⇌ cis-Aconitate + H2O  (cytosol)
   Genes: EC2780750_RS01130 or (EC2780750_RS07555 and (WP_001402217.1 or EC2780750_RS07555))

2. aconitase (half-reaction B, Isocitrate hydro-lyase), EC 4.2.1.3
   cis-Aconitate + H2O ⇌ Isocitrate  (cytosol)
   Genes: EC2780750_RS01130 or (EC2780750_RS07555 and (WP_001402217.1 or EC2780750_RS07555))

3. isocitrate dehydrogenase NAD irreversible
   Isocitrate + NAD+ → 2-Oxoglutarate + CO2 + NADH  (cytosol)

4. 2-oxoglutarate dehydrogenase, EC 1.2.4.2
   2-Oxoglutarate + H+ + Thiamine diphosphate → 3-Carboxy-1-hydroxypropyl-ThPP + CO2  (cytosol)
   Genes: 1116015.3.224_13.peg or 1116015.3.836_11.peg or 1116015.3.837_12.peg

5. 3-Carboxy-1-hydroxypropyl-ThPP:lipoamide, EC 1.2.4.2
   3-Carboxy-1-hydroxypropyl-ThPP + lipoamide ⇌ S-Succinyldihydrolipoamide + Thiamine diphosphate  (cytosol)
   Genes: 1116015.3.224_13.peg or 1116015.3.836_11.peg or 1116015.3.837_12.peg

6. Isocitrate Dehydrogenase (NADP), EC 1.1.1.42
   Isocitrate + NADP+ → 2-Oxoglutarate + CO2 + NADPH  (cytosol)
   Genes: 1116015.3.1620_7.peg

7. Isocitrate lyase, EC 4.1.3.1
   Isocitrate → glyoxylate + Succinate  (cytosol)
   Genes: 1116015.3.4327_41.peg

8. succinate dehydrogenase
   FAD + Succinate → FADH2 + Fumarate  (cytosol)

9. fumarate reductase, EC 1.3.99.1
   Fumarate + Menaquinol 8 → Menaquinone 8 + Succinate  (cytosol)
   Genes: 1116015.3.4520_26.peg or 1116015.3.4521_24.peg

10. Malate dehydrogenase (menaquinone 8 as acceptor), EC 1.1.5.4
   L-malate + Menaquinone 8 → Menaquinol 8 + Oxaloacetate  (cytosol)
   Genes: 1116015.3.2414_40.peg

11. Malate Dehydrogenase, EC 1.1.1.299, 1.1.1.37
   L-malate + NAD+ ⇌ H+ + NADH + Oxaloacetate  (cytosol)
   Genes: 1116015.3.3535_38.peg or 1116015.3.910_38.peg

12. ITP oxaloacetate carboxy lyase adding ITP phosphoenolpyruvate forming, irreversible
   ITP(3-) + Oxaloacetate → CO2 + IDP(3-) + Phosphoenolpyruvate  (cytosol)
   Genes: WP_001402644.1 or EC2780750_RS20010

13. Oxaloacetate synthase, reversible, EC 2.3.3.1, 2.3.3.3, 4.1.3.7
   Citrate + CoA + H+ ⇌ Acetyl-CoA + H2O + Oxaloacetate  (cytosol)
   Genes: 1116015.3.830.peg

14. phosphoenolpyruvate carboxykinase, EC 4.1.1.49
   ATP + Oxaloacetate → ADP + CO2 + Phosphoenolpyruvate  (cytosol)
   Genes: EC2780750_RS18710

15. succinate dehydrogenase (irreversible) (menaquinone8)
   Menaquinone 8 + Succinate → Fumarate + Menaquinol 8  (cytosol)
   Genes: 1116015.3.832_29.peg or 1116015.3.833_33.peg

16. fumarate reductase, EC 1.3.99.1
   2-Demethylmenaquinol 8 + Fumarate → 2-Demethylmenaquinone 8 + Succinate  (cytosol)
   Genes: 1116015.3.4520_26.peg or 1116015.3.4521_24.peg

17. succinate dehydrogenase (irreversible), EC 1.3.5.2
   Ubiquinone-8 + Succinate → Fumarate + Ubiquinol-8  (cytosol)
   Genes: 1116015.3.832_29.peg or 1116015.3.833_33.peg

18. fumarate reductase, EC 1.3.99.1
   Fumarate + Ubiquinol-8 → Ubiquinone-8 + Succinate  (cytosol)

19. succinyl-CoA synthetase (ADP-forming), EC 6.2.1.5
   ATP + CoA + Succinate ⇌ ADP + phosphate + Succinyl-CoA  (cytosol)
   Genes: 1116015.3.838_21.peg or 1116015.3.839_20.peg

20. succinyl-CoA:enzyme N6-(dihydrolipoyl)lysine S-succinyltransferase, irreversible
   dihydrolipoamide + Succinyl-CoA → S-Succinyldihydrolipoamide + CoA  (cytosol)
   Genes: 1116015.3.224_13.peg or 1116015.3.836_11.peg or 1116015.3.837_12.peg

21. Fumarase, EC 4.2.1.2
   Fumarate + H2O ⇌ L-malate  (cytosol)
   Genes: 1116015.3.1729_36.peg or 1116015.3.1730_34.peg or 1116015.3.4471_35.peg or 1116015.3.4506_36.peg

22. (S)-Malate:FAD oxidoreductase, irreversible
   FAD + L-malate → FADH2 + Oxaloacetate  (cytosol)
   Genes: WP_001474462.1 or EC2780750_RS12245

23. Malate dehydrogenase (ubiquinone 8 as acceptor), EC 1.1.5.4
   L-malate + Ubiquinone-8 → Oxaloacetate + Ubiquinol-8  (cytosol)
   Genes: 1116015.3.2414_40.peg

24. malic enzyme (NAD), EC 1.1.1.38
   L-malate + NAD+ → CO2 + NADH + Pyruvate  (cytosol)
   Genes: WP_000433464.1 or EC2780750_RS10505

25. Citrate Lyase, EC 4.1.3.6
   Citrate → Acetate + Oxaloacetate  (cytosol)
   Genes: EC2780750_RS03640 or EC2780750_RS03635 or EC2780750_RS03645

26. succinate dehyrdogenase, EC 1.3.99.1
   FADH2 + Ubiquinone-8 ⇌ FAD + Ubiquinol-8  (cytosol)
   Genes: ((EC2780750_RS04180 or EC2780750_RS22885) and (EC2780750_RS22890 or WP_000775540.1 or EC2780750_RS04175)) or EC2780750_RS04165 or (EC2780750_RS04170 or WP_001381952.1)

Genes: 1116015.3.224_13.peg, 1116015.3.836_11.peg, 1116015.3.837_12.peg, EC2780750_RS01130, EC2780750_RS07555, WP_001402217.1, EC2780750_RS03640, EC2780750_RS03635, EC2780750_RS03645, 1116015.3.4520_26.peg, 1116015.3.4521_24.peg, 1116015.3.1729_36.peg, 1116015.3.1730_34.peg, 1116015.3.4471_35.peg, 1116015.3.4506_36.peg, 1116015.3.1620_7.peg, 1116015.3.4327_41.peg, WP_001474462.1, EC2780750_RS12245, 1116015.3.3535_38.peg, 1116015.3.910_38.peg, 1116015.3.2414_40.peg, WP_000433464.1, EC2780750_RS10505, WP_001402644.1, EC2780750_RS20010, 1116015.3.830.peg, EC2780750_RS18710, EC2780750_RS04180, EC2780750_RS22885, EC2780750_RS22890, WP_000775540.1, EC2780750_RS04175, EC2780750_RS04165, EC2780750_RS04170, WP_001381952.1, 1116015.3.832_29.peg, 1116015.3.833_33.peg, 1116015.3.838_21.peg, 1116015.3.839_20.peg